One subsystem of L_lactis_310 (DriesClose/Validation-PaRMMoSaHN), a genome-scale metabolic model of an organism or community that the file does not name: 20 reactions and 3 genes.

1. Succinyl-CoA:acetyl-CoA C-acyltransferase, EC 2.3.1.9, 2.3.1.16
   CoA + 3-Oxoadipyl-CoA => Acetyl-CoA + Succinyl-CoA  (cytosol)
   Genes: MAHDIM_08525 or MAHDIM_10125

2. acetyl-CoA:propanoyl-CoA 2-C-acetyltransferase, EC 2.3.1.9, 2.3.1.16
   Acetyl-CoA + Propionyl-CoA <=> CoA + 2-Methylacetoacetyl-CoA  (cytosol)
   Genes: MAHDIM_08525 or MAHDIM_10125

3. butanoyl-CoA:acetyl-CoA C-butanoyltransferase, EC 2.3.1.9, 2.3.1.16
   Acetyl-CoA + Butyryl-CoA <=> CoA + 3-Oxohexanoyl-CoA  (cytosol)
   Genes: MAHDIM_08525 or MAHDIM_10125

4. Octanoyl-CoA:acetyl-CoA C-acyltransferase, EC 2.3.1.9, 2.3.1.16
   Acetyl-CoA + Octanoyl-CoA <=> CoA + 3-Oxodecanoyl-CoA  (cytosol)
   Genes: MAHDIM_08525 or MAHDIM_10125

5. myristoyl-CoA:acetylCoA C-myristoyltransferase, EC 2.3.1.9, 2.3.1.16
   Acetyl-CoA + Myristoyl-CoA <=> CoA + 3-Oxopalmitoyl-CoA  (cytosol)
   Genes: MAHDIM_08525 or MAHDIM_10125

6. Decanoyl-CoA:acetyl-CoA C-acyltransferase, EC 2.3.1.9, 2.3.1.16
   Acetyl-CoA + Decanoyl-CoA <=> CoA + 3-Oxododecanoyl-CoA  (cytosol)
   Genes: MAHDIM_08525 or MAHDIM_10125

7. Hexanoyl-CoA:acetyl-CoA C-acyltransferase, EC 2.3.1.9, 2.3.1.16
   Acetyl-CoA + Hexanoyl-CoA <=> CoA + 3-Oxooctanoyl-CoA  (cytosol)
   Genes: MAHDIM_08525 or MAHDIM_10125

8. rxn03796, EC 2.3.1.9, 2.3.1.16
   CoA + Benzoyl acetyl-CoA <=> H+ + Acetyl-CoA + Benzoyl-CoA  (cytosol)
   Genes: MAHDIM_08525 or MAHDIM_10125

9. Acyl-CoA:acetyl-CoA C-acyltransferase, EC 2.3.1.9, 2.3.1.16
   Acetyl-CoA + Acyl-CoA <=> CoA + 3-Oxoacyl-CoA  (cytosol)
   Genes: MAHDIM_08525 or MAHDIM_10125

10. Lauroyl-CoA:acetyl-CoA C-acyltransferase, EC 2.3.1.9, 2.3.1.16
   Acetyl-CoA + Lauroyl-CoA <=> CoA + 3-Oxotetradecanoyl-CoA  (cytosol)
   Genes: MAHDIM_08525 or MAHDIM_10125

11. rxn07681, EC 2.3.1.9, 2.3.1.16
   Acetyl-CoA + OPC6-CoA <=> CoA + 3-Oxo-OPC8-CoA  (cytosol)
   Genes: MAHDIM_08525 or MAHDIM_10125

12. rxn07685, EC 2.3.1.9, 2.3.1.16
   Acetyl-CoA + OPC4-CoA <=> CoA + 3-Oxo-OPC6-CoA  (cytosol)
   Genes: MAHDIM_08525 or MAHDIM_10125

13. rxn07689, EC 2.3.1.9, 2.3.1.16
   Acetyl-CoA + (+)-7-Isojasmonic acid CoA <=> CoA + 3-Oxo-OPC4-CoA  (cytosol)
   Genes: MAHDIM_08525 or MAHDIM_10125

14. rxn07727, EC 2.3.1.9, 2.3.1.16
   Acetyl-CoA + (4Z,7Z,10Z,13Z,16Z,19Z)-Docosahexaenoyl-CoA <=> CoA + (6Z,9Z,12Z,15Z,18Z,21Z)-3-Oxotetracosahexa-6,9,12,15,18,21-enoyl-CoA  (cytosol)
   Genes: MAHDIM_08525 or MAHDIM_10125

15. rxn07743, EC 2.3.1.9, 2.3.1.16
   Acetyl-CoA + (4Z,7Z,10Z,13Z,16Z)-Docosapentaenoyl-CoA <=> CoA + (6Z,9Z,12Z,15Z,18Z)-3-Oxotetracosapenta-6,9,12,15,18-enoyl-CoA  (cytosol)
   Genes: MAHDIM_08525 or MAHDIM_10125

16. 7-methyl-3-oxo-6-octenoyl-CoA:acetyl-CoA C-acyltransferase, EC 2.3.1.9, 2.3.1.16
   CoA + 7-Methyl-3-oxo-6-octenoyl-CoA <=> Acetyl-CoA + 5-Methylhex-4-enoyl-CoA  (cytosol)
   Genes: MAHDIM_08525 or MAHDIM_10125

17. 3-methylcrotonyl-CoA:acetyl-CoA C-acyltransferase, EC 2.3.1.9, 2.3.1.16
   CoA + 5-Methyl-3-oxo-4-hexenoyl-CoA <=> H+ + Acetyl-CoA + Dimethylacryloyl-CoA  (cytosol)
   Genes: MAHDIM_08525 or MAHDIM_10125

18. acetyl-CoA C-acyltransferase, putative / 3-ketoacyl-CoA thiolase, putative, EC 2.3.1.9, 2.3.1.16
   CoA + 3alpha,7alpha-Dihydroxy-5beta-24-oxocholestanoyl-CoA => Propionyl-CoA + Chenodeoxyglycocholoyl-CoA  (cytosol)
   Genes: MAHDIM_08525 or MAHDIM_10125

19. 3-ketoacyl-CoA thiolase, EC 2.3.1.9, 2.3.1.16
   CoA + 3-Oxostearoyl-CoA => H+ + Acetyl-CoA + Palmitoyl-CoA  (cytosol)
   Genes: MAHDIM_08525 or MAHDIM_10125

20. 3-Hydroxy-2-methylpropanoate:NAD+ oxidoreductase, EC 1.1.1.31
   NAD + (2R)-3-hydroxy-2-methylpropanoate <=> H+ + NADH + (2S)-2-methyl-3-oxopropanoate  (cytosol)
   Genes: MAHDIM_12565

Genes: MAHDIM_08525, MAHDIM_10125, MAHDIM_12565

Subsystem: fatty acid beta-oxidation I